Arginine and proline metabolism in Saccharomyces cerevisiae S288C
Subsystem of The Consensus Genome-Scale Metabolic Model of Yeast (hongzhonglu/digital_cell_course), a genome-scale metabolic model of Saccharomyces cerevisiae S288C. It holds 19 reactions and 11 genes.

- H+ + S-adenosyl-L-methionine → CO2 + S-adenosylmethioninamine in the cytoplasm. adenosylmethionine decarboxylase (EC 4.1.1.50), encoded by SPE2. PMID 3087344. KEGG R00178; MetaNetX MNXR95455.
- putrescine + S-adenosylmethioninamine → 5'-S-methyl-5'-thioadenosine + H+ + spermidine in the cytoplasm. spermidine synthase (EC 2.5.1.16), encoded by SPE3. KEGG R01920; MetaNetX MNXR95860.
- H2O [cytoplasm] + spermidine [cytoplasm] + ubiquinone-6 [mitochondrion] → 4-aminobutanal [cytoplasm] + trimethylenediamine [cytoplasm] + ubiquinol-6 [mitochondrion]. deoxyhypusine synthase, cytosolic/mitochondrial (EC 2.5.1.46), encoded by DYS1. MetaNetX MNXR136013.
- S-adenosylmethioninamine + spermidine → 5'-S-methyl-5'-thioadenosine + H+ + spermine in the cytoplasm. spermine synthase (EC 2.5.1.22), encoded by SPE4. KEGG R02869; MetaNetX MNXR96042.
- H2O + oxygen + spermine → 3-aminopropanal + hydrogen peroxide + spermidine in the cytoplasm. poylamine oxidase (EC 1.5.3.17), encoded by FMS1. PMID 12670477. KEGG R09076; MetaNetX MNXR103059.
- acetyl-CoA + spermidine → CoA + H+ + N(1)-acetylspermidine in the cytoplasm. spermidine acetyltransferase, no gene assigned. MetaNetX MNXR104491.
- 4-aminobutanal + H2O + NAD → gamma-aminobutyrate + 2 H+ + NADH in the mitochondrion. Aminobutyraldehyde dehydrogenase (EC 1.2.1.5), encoded by ALD4. KEGG R02549; MetaNetX MNXR95191.
- 2-oxoglutarate + erythro-4-hydroxy-L-glutamic acid → 4-hydroxy-2-oxoglutarate + L-glutamate in the cytoplasm. L-erythro-4-hydroxyglutamate:2-oxoglutarate aminotransferase (EC 2.6.1.1), encoded by AAT2. KEGG R03266; MetaNetX MNXR97908.
- ATP + L-glutamate → ADP + L-gamma-glutamyl phosphate in the cytoplasm. glutamate 5-kinase (EC 2.7.2.11), encoded by PRO1. KEGG R00239; MetaNetX MNXR100277.
- H+ + L-gamma-glutamyl phosphate + NADPH → L-glutamic 5-semialdehyde + NADP(+) + phosphate in the cytoplasm. glutamate-5-semialdehyde dehydrogenase (EC 1.2.1.41), encoded by PRO2. KEGG R03313; MetaNetX MNXR99896.
- L-glutamic 5-semialdehyde ⇌ 1-pyrroline-5-carboxylate + H+ + H2O in the cytoplasm. L-glutamate 5-semialdehyde dehydratase, no gene assigned. KEGG R03314; MetaNetX MNXR99897.
- 1-pyrroline-5-carboxylate + 2 H+ + NADPH → L-proline + NADP(+) in the cytoplasm. pyrroline-5-carboxylate reductase (EC 1.5.1.2), encoded by PRO3. KEGG R01251; MetaNetX MNXR102302.
- 2-oxoglutarate + erythro-4-hydroxy-L-glutamic acid → 4-hydroxy-2-oxoglutarate + L-glutamate in the peroxisome. L-erythro-4-hydroxyglutamate:2-oxoglutarate aminotransferase (EC 2.6.1.1), encoded by AAT2. KEGG R03266; MetaNetX MNXR97908.
- H+ + ornithine → CO2 + putrescine in the cytoplasm. ornithine decarboxylase (EC 4.1.1.17), encoded by SPE1. KEGG R00670; MetaNetX MNXR102209.
- 1-pyrroline-3-hydroxy-5-carboxylic acid + H+ + H2O → L-4-hydroxyglutamic semialdehyde in the mitochondrion. L-1-pyrroline-3-hydroxy-5-carboxylate spontaneous conversion to L-4-hydroxyglutamate semialdehyde, no gene assigned.
- N-phosphocreatine → phosphate + creatinine in the cytoplasm. R07420, no gene assigned. KEGG R07420; MetaNetX MNXR111061. added after the Biolog update (PR #149); seed:rxn05129;N-phosphocreatine_P Source
- ADP + H+ + N(omega)-phospho-L-arginine ⇌ ATP + L-arginine in the cytoplasm. ATP:L-arginine Nomega-phosphotransferase (EC 2.7.3.3), no gene assigned. KEGG R00554; MetaNetX MNXR95943. added after the Biolog update (PR #149); rhea:22940;N(omega)-phospho-L-arginine_P Source
- 1-pyrroline-3-hydroxy-5-carboxylic acid + 2 H+ + NADPH → NADP(+) + trans-4-hydroxy-L-proline in the cytoplasm. L-hydroxyproline reductase (NADP) (EC 1.5.1.2), encoded by PRO3. KEGG R03293; MetaNetX MNXR100699.
- NAD + trans-4-hydroxy-L-proline ⇌ 1-pyrroline-3-hydroxy-5-carboxylic acid + 2 H+ + NADH in the cytoplasm. trans-4-hydroxy-L-proline dehydrogenase (EC 1.5.1.2), encoded by PRO3. KEGG R03291; MetaNetX MNXR100698. New rxns from databases curation (PR #304)

Genes: SPE2, ALD4, DYS1, PRO1, PRO2, AAT2, PRO3, SPE1, FMS1, SPE3, SPE4